One subsystem of 1423.0 (lanl/friendlyNets), a genome-scale metabolic model of Bacillus subtilis: 4 reactions and 4 genes.
The model file names no subsystems; reactions are grouped by the subsystem or pathway that their identifiers have in BiGG, VMH, KEGG or MetaCyc, so a group may be only a fragment of its pathway.

reaction | equation | compartment | EC | gene rule | PMID
1,4-dihydroxy-2-naphthoate octaprenyltransferase | 1-4-Dihydroxy-2-naphthoate + Farnesylfarnesylgeraniol -> 2-Demethylmenaquinol 8 + CO2 + PPi | cytosol | 2.5.1.74 | WP_015714937.1 | -
S-adenosylmethione:2-demthylmenaquinole methyltransferase (menaquinone 8) | S-Adenosyl-L-methionine + 2-Demethylmenaquinol 8 <-> S-Adenosyl-homocysteine + H+ + Menaquinol 8 | cytosol | 2.1.1.163 | WP_003230580.1 | -
GTP 7,8-8,9-dihydrolase | H2O + GTP -> Formate + H+ + 7,8-Dihydroneopterin 3'-triphosphate | cytosol | 3.5.4.16 | WP_003225516.1 or WP_264099454.1 | -
5-demethylubiquinone-8 methyltransferase | S-Adenosyl-L-methionine + 2-Octaprenyl-3-methyl-5-hydroxy-6-methoxy-1,4-benzoquinone -> S-Adenosyl-homocysteine + H+ + Ubiquinol-8 | cytosol | 2.1.1.64 | - | -

Subsystem: superpathway of chorismate metabolism